# Cardiolipin Biosynthesis CL(16:0/22:6(4Z,7Z,10Z,13Z,16Z,19Z)/16:1(9Z)/22:6(4Z,7Z,10Z,13Z,16Z,19Z)) (SMP0077652, PW078668)

Organism: Bos taurus
Category: Metabolic

## Summary
Cardiolipin (CL) is an important component of the inner mitochondrial membrane where it constitutes about 20% of the total lipid composition. It is essential for the optimal function of numerous enzymes that are involved in mitochondrial energy metabolism. (Wikipedia) Cardiolipin biosynthesis occurs mainly in the mitochondria, but there also exists an alternative synthesis route for CDP-diacylglycerol that takes place in the endoplasmic reticulum. This second route may supplement this pathway. All membrane-localized enzymes are coloured dark green in the image. First, dihydroxyacetone phosphate (or glycerone phosphate) from glycolysis is used by the cytosolic enzyme glycerol-3-phosphate dehydrogenase [NAD(+)] to synthesize sn-glycerol 3-phosphate. Second, the mitochondrial outer membrane enzyme glycerol-3-phosphate acyltransferase esterifies an acyl-group to the sn-1 position of sn-glycerol 3-phosphate to form 1-acyl-sn-glycerol 3-phosphate (lysophosphatidic acid or LPA). Third, the enzyme 1-acyl-sn-glycerol-3-phosphate acyltransferase converts LPA into phosphatidic acid (PA or 1,2-diacyl-sn-glycerol 3-phosphate) by esterifying an acyl-group to the sn-2 position of the glycerol backbone. PA is then transferred to the inner mitochondrial membrane to continue cardiolipin synthesis. Fourth, magnesium-dependent phosphatidate cytidylyltransferase catalyzes the conversion of PA into CDP-diacylglycerol. Fifth, CDP-diacylglycerol--glycerol-3-phosphate 3-phosphatidyltransferase synthesizes phosphatidylglycerophosphate (PGP). Sixth, phosphatidylglycerophosphatase and protein-tyrosine phosphatase dephosphorylates PGP to form phosphatidylglycerol (PG). Last, cardiolipin synthase catalyzes the synthesis of cardiolipin by transferring a phosphatidyl group from a second CDP-diacylglycerol to PG. It requires a divalent metal cation cofactor.

## Proteins
Glycerol-3-phosphate dehydrogenase [NAD(+)], cytoplasmic (GPD1, Q5EA88); Phosphatidate cytidylyltransferase 2 (CDS2, A0JNC1); Dihydroxyacetone phosphate acyltransferase (GNPAT, A4IF87); CDP-diacylglycerol--glycerol-3-phosphate 3-phosphatidyltransferase, mitochondrial (PGS1, Q2KJ28); CRLS1 protein (CRLS1, A5PJS7); Protein tyrosine phosphatase, mitochondrial 1 (PTPMT1, Q2NKZ7); 1-acyl-sn-glycerol-3-phosphate acyltransferase delta (AGPAT4, Q5E9R2)

## Metabolites
CDP-DG(16:0/22:6(4Z,7Z,10Z,13Z,16Z,19Z)); CDP-DG(16:1(9Z)/22:6(4Z,7Z,10Z,13Z,16Z,19Z)); CL(16:0/22:6(4Z,7Z,10Z,13Z,16Z,19Z)/16:1(9Z)/22:6(4Z,7Z,10Z,13Z,16Z,19Z)); Coenzyme A; Cytidine monophosphate; Cytidine triphosphate; Dihydroxyacetone phosphate; Docosahexaenoyl-CoA; Glycerol 3-phosphate; Hydrogen Ion; LPA(16:0/0:0); NAD; NADH; PA(16:0/22:6(4Z,7Z,10Z,13Z,16Z,19Z)); PG(16:0/22:6(4Z,7Z,10Z,13Z,16Z,19Z)); PGP(16:0/22:6(4Z,7Z,10Z,13Z,16Z,19Z)); Palmityl-CoA; Phosphate; Pyrophosphate; Water

## Steps
1. NADH + Dihydroxyacetone phosphate + Hydrogen Ion => NAD + Glycerol 3-phosphate; enzyme: Glycerol-3-phosphate dehydrogenase [NAD(+)], cytoplasmic (GPD1)
2. Palmityl-CoA + Glycerol 3-phosphate => Coenzyme A + LPA(16:0/0:0); enzyme: Dihydroxyacetone phosphate acyltransferase (GNPAT)
3. Docosahexaenoyl-CoA + LPA(16:0/0:0) => Coenzyme A + PA(16:0/22:6(4Z,7Z,10Z,13Z,16Z,19Z)); enzyme: 1-acyl-sn-glycerol-3-phosphate acyltransferase delta (AGPAT4)
4. Transport: PA(16:0/22:6(4Z,7Z,10Z,13Z,16Z,19Z)) [Mitochondrial Outer Membrane] => PA(16:0/22:6(4Z,7Z,10Z,13Z,16Z,19Z)) [Mitochondrial Inner Membrane]
5. Cytidine triphosphate + PA(16:0/22:6(4Z,7Z,10Z,13Z,16Z,19Z)) => CDP-DG(16:0/22:6(4Z,7Z,10Z,13Z,16Z,19Z)) + Pyrophosphate; enzyme: Phosphatidate cytidylyltransferase 2 (CDS2); EC 2.7.7.41
6. CDP-DG(16:0/22:6(4Z,7Z,10Z,13Z,16Z,19Z)) + Glycerol 3-phosphate => Cytidine monophosphate + PGP(16:0/22:6(4Z,7Z,10Z,13Z,16Z,19Z)); enzyme: CDP-diacylglycerol--glycerol-3-phosphate 3-phosphatidyltransferase, mitochondrial (PGS1); EC 2.7.8.5
7. Water + PGP(16:0/22:6(4Z,7Z,10Z,13Z,16Z,19Z)) => PG(16:0/22:6(4Z,7Z,10Z,13Z,16Z,19Z)) + Phosphate; enzyme: Protein tyrosine phosphatase, mitochondrial 1 (PTPMT1)
8. CDP-DG(16:1(9Z)/22:6(4Z,7Z,10Z,13Z,16Z,19Z)) + PG(16:0/22:6(4Z,7Z,10Z,13Z,16Z,19Z)) => Cytidine monophosphate + CL(16:0/22:6(4Z,7Z,10Z,13Z,16Z,19Z)/16:1(9Z)/22:6(4Z,7Z,10Z,13Z,16Z,19Z)); enzyme: CRLS1 protein (CRLS1)

## Linked pathways
Glycolysis via Dihydroxyacetone phosphate